DF (cumbof/muODE): fluoroacetate and fluorothreonine biosynthesis
Organism: an organism or community that the file does not name
11 reactions and 1 gene.

reaction | equation | compartment | EC | gene rule | PMID
rxn01138_c0: Adenosine:phosphate alpha-D-ribosyltransferase | Phosphate + Adenosine <-> Adenine + Ribose 1-phosphate | cytosol | 2.4.2.1 | CP102279_1_1710 | -
rxn01859_c0: Deoxyadenosine:orthophosphate ribosyltransferase | Phosphate + Deoxyadenosine <-> Adenine + deoxyribose-1-phosphate | cytosol | 2.4.2.1 | CP102279_1_1710 | -
rxn01446_c0: Deoxyguanosine:orthophosphate ribosyltransferase | Phosphate + Deoxyguanosine <-> Guanine + deoxyribose-1-phosphate | cytosol | 2.4.2.1 | CP102279_1_1710 | -
rxn01548_c0: guanosine:phosphate alpha-D-ribosyltransferase | Phosphate + Guanosine <-> Ribose 1-phosphate + Guanine | cytosol | 2.4.2.1 | CP102279_1_1710 | -
rxn01358_c0: inosine:phosphate alpha-D-ribosyltransferase | Phosphate + Inosine <-> Ribose 1-phosphate + HYXN | cytosol | 2.4.2.1 | CP102279_1_1710 | -
rxn01985_c0: Deoxyinosine:orthophosphate ribosyltransferase | Phosphate + Deoxyinosine <-> HYXN + deoxyribose-1-phosphate | cytosol | 2.4.2.1 | CP102279_1_1710 | -
rxn01799_c0: deoxyuridine:orthophosphate 2-deoxy-D-ribosyltransferase | Phosphate + Deoxyuridine <-> Uracil + deoxyribose-1-phosphate | cytosol | 2.4.2.3, 2.4.2.2 | CP102279_1_1710 | -
rxn01684_c0: purine-nucleoside:phosphate ribosyltransferase | Phosphate + Nebularine <-> Ribose 1-phosphate + Purine | cytosol | 2.4.2.1 | CP102279_1_1710 | -
rxn01646_c0: N-Ribosylnicotinamide:orthophosphate ribosyltransferase | Phosphate + N-Ribosylnicotinamide -> H+ + Ribose 1-phosphate + Nicotinamide | cytosol | 2.4.2.1 | CP102279_1_1710 | -
rxn01647_c0: Nicotinate D-ribonucleoside:orthophosphate ribosyltransferase | Phosphate + Nicotinate D-ribonucleoside -> H+ + Ribose 1-phosphate + Niacin | cytosol | 2.4.2.1 | CP102279_1_1710 | -
rxn01649_c0: Xanthosine:orthophosphate ribosyltransferase | Phosphate + Xanthosine -> Ribose 1-phosphate + XAN | cytosol | 2.4.2.1 | CP102279_1_1710 | -